Peroxisome - Alicycliphilus denitrificans K601
KEGG pathway adk04146
Organism: Alicycliphilus denitrificans K601 (Prokaryotes > Bacteria > Betaproteobacteria > Alicycliphilus)
Genes are placed on KEGG's reference pathway by orthology. The organism may not use every step.
Only part of this genome's gene assignments is listed here.
Class: Cellular Processes > Transport and catabolism

Genes
* Alide2_2937: isocitrate dehydrogenase, NADP-dependent [K00031; EC 1.1.1.42]
* Alide2_2939: isocitrate dehydrogenase, NADP-dependent [K00031; EC 1.1.1.42]
* Alide2_1112: Malonyl-CoA decarboxylase [K01578; EC 4.1.1.9]
* Alide2_1630: Hydroxymethylglutaryl-CoA lyase [K01640; EC 4.1.3.4]
* Alide2_1680: Hydroxymethylglutaryl-CoA lyase [K01640; EC 4.1.3.4]
* Alide2_2477: Hydroxymethylglutaryl-CoA lyase [K01640; EC 4.1.3.4]
* Alide2_3606: Hydroxymethylglutaryl-CoA lyase [K01640; EC 4.1.3.4]
* Alide2_4141: Hydroxymethylglutaryl-CoA lyase [K01640; EC 4.1.3.4]
* Alide2_0137: Alpha-methylacyl-CoA racemase [K01796; EC 5.1.99.4]
* Alide2_1467: Alpha-methylacyl-CoA racemase [K01796; EC 5.1.99.4]
* Alide2_1483: Alpha-methylacyl-CoA racemase [K01796; EC 5.1.99.4]
* Alide2_1670: Alpha-methylacyl-CoA racemase [K01796; EC 5.1.99.4]
* Alide2_1859: Alpha-methylacyl-CoA racemase [K01796; EC 5.1.99.4]
* Alide2_0130: o-succinylbenzoate--CoA ligase [K01897; EC 6.2.1.3]
* Alide2_0141: o-succinylbenzoate--CoA ligase [K01897; EC 6.2.1.3]
* Alide2_0503: Long-chain-fatty-acid--CoA ligase [K01897; EC 6.2.1.3]
* Alide2_0583: Long-chain-fatty-acid--CoA ligase [K01897; EC 6.2.1.3]
* Alide2_2475: Long-chain-fatty-acid--CoA ligase [K01897; EC 6.2.1.3]
* Alide2_2953: o-succinylbenzoate--CoA ligase [K01897; EC 6.2.1.3]
* Alide2_4261: Long-chain-fatty-acid--CoA ligase [K01897; EC 6.2.1.3]
* Alide2_4495: Long-chain-fatty-acid--CoA ligase [K01897; EC 6.2.1.3]
* Alide2_1655: Catalase [K03781; EC 1.11.1.6]
* Alide2_1763: Manganese/iron superoxide dismutase [K04564; EC 1.15.1.1]
* Alide2_1942: Manganese/iron superoxide dismutase [K04564; EC 1.15.1.1]
* Alide2_2940: Superoxide dismutase [K04564; EC 1.15.1.1]
